Path2Models BMID000000142378: Phenylalanine metabolism
Organism: Sulfurospirillum barnesii (strain ATCC 700032 / DSM 10660 / SES-3)
5 reactions and 3 genes.
The model assigns no subsystems; reactions are grouped by the KEGG pathway of their KEGG reaction, so a group may be only a fragment of its pathway. Arrows are two-way because the pipeline did not curate directions.

1. L-Phenylalanine:2-oxoglutarate aminotransferase, EC 2.6.1.1, 2.6.1.24, 2.6.1.42, 2.6.1.5, 2.6.1.57, 2.6.1.58, 2.6.1.60, 2.6.1.7, 2.6.1.9
   2-oxoglutarate + L-phenylalanine <=> keto-phenylpyruvate + L-glutamate  (intracellular)
   Genes: Sulba_0235 or Sulba_1313

2. D-Phenylalanine:2-oxoglutarate aminotransferase, EC 2.6.1.21
   2-oxoglutarate + D-phenylalanine zwitterion <=> keto-phenylpyruvate + D-glutamate  (intracellular)
   Genes: Sulba_1030

3. L-phenylalanine:NAD+ oxidoreductase (deaminating), EC 1.4.1.20, 1.4.1.9
   H2O + NAD(+) + L-phenylalanine <=> H(+) + NADH(2-) + NH4(+) + keto-phenylpyruvate  (intracellular)
   Genes: Sulba_0235 or Sulba_1313

4. L-Phenylalanine:oxygen oxidoreductase (deaminating), EC 1.4.3.2
   H2O + dioxygen + L-phenylalanine <=> NH4(+) + keto-phenylpyruvate + hydrogen peroxide  (intracellular)
   Genes: Sulba_0235 or Sulba_1313

5. L-phenylalanine:pyruvate aminotransferase, EC 2.6.1.58
   pyruvate + L-phenylalanine <=> keto-phenylpyruvate + L-alanine zwitterion  (intracellular)
   Genes: Sulba_0235 or Sulba_1313